469610.0 (lanl/friendlyNets): Ubiquinone and other terpenoid-quinone biosynthesis
Organism: Burkholderiales bacterium 1_1_47
13 reactions and 7 genes.
The model file names no subsystems; reactions are grouped by the subsystem or pathway that their identifiers have in BiGG, VMH, KEGG or MetaCyc, so a group may be only a fragment of its pathway.

reaction | equation | compartment | EC | gene rule | PMID
rxn00527_c0: L-Tyrosine:2-oxoglutarate aminotransferase | 2-Oxoglutarate + L-Tyrosine <-> L-Glutamate + p-hydroxyphenylpyruvate | cytosol | 2.6.1.1, 2.6.1.5, 2.6.1.57 | EFL83144.1 or EFL82539.1 or EFL81910.1 or (EFL83401.1 and EFL83535.1) | -
rxn04674_c0: rxn04674 | Demethylphylloquinone + S-Adenosyl-L-methionine -> Vitamin K1 + S-Adenosyl-homocysteine + H+ | cytosol | 2.1.1.163 | EFL83371.1 | -
rxn00966_c0: chorismate pyruvate-lyase (4-hydroxybenzoate-forming) | Chorismate -> 4-Hydroxybenzoate + Pyruvate | cytosol | 4.1.3.40 | - | -
rxn03893_c0: all-trans-octaprenyl-diphosphate:4-hydroxybenzoate 3-octaprenyltransferase | 4-Hydroxybenzoate + Farnesylfarnesylgeraniol -> 3-Octaprenyl-4-hydroxybenzoate + PPi + H+ | cytosol | 2.5.1.-, 2.5.1.39 | - | -
rxn01258_c0: Chorismate hydroxymutase | Chorismate -> Isochorismate | cytosol | 5.4.4.2, 5.4.99.6 | - | -
rxn11702_c0: 2-succinyl-5-enolpyruvyl-6-hydroxy-3-cyclohexene-1-carboxylate synthase | Isochorismate + 2-Oxoglutarate + H+ -> CO2 + 2-Succinyl-5-enolpyruvyl-6-hydroxy-3-cyclohexene-1-carboxylate | cytosol | 2.2.1.9 | - | -
rxn11703_c0: 2-succinyl-6-hydroxy-2,4-cyclohexadiene-1-carboxylate synthase | 2-Succinyl-5-enolpyruvyl-6-hydroxy-3-cyclohexene-1-carboxylate -> SHCHC + Pyruvate | cytosol | 4.2.99.20 | - | -
rxn02832_c0: (1R,6R)-6-hydroxy-2-succinylcyclohexa-2,4-diene-1-carboxylate hydrolyase (2-succinylbenzoate-forming) | SHCHC -> H2O + Succinylbenzoate | cytosol | 4.2.1.113 | - | -
rxn02831_c0: O-Succinylbenzoate:CoA ligase (AMP-forming) | Succinylbenzoate + ATP + CoA -> PPi + AMP + H+ + Succinylbenzoyl-CoA | cytosol | 6.2.1.26 | - | -
rxn05024_c0: 4-(2-carboxyphenyl)-4-oxobutanoyl-CoA dehydratase (cyclizing) | H+ + Succinylbenzoyl-CoA -> 1,4-Dihydroxy-2-naphthoyl-CoA + H2O | cytosol | 4.1.3.36 | EFL82977.1 | -
rxn03396_c0: rxn03396 | 2-Octaprenyl-6-methoxyphenol + NADPH + O2 -> H2O + NADP + H+ + 2-Octaprenyl-6-methoxy-1,4-benzoquinone | cytosol | 1.14.13.- | - | -
rxn03397_c0 | 2-Octaprenyl-6-methoxy-1,4-benzoquinone + S-Adenosyl-L-methionine -> 2-Octaprenyl-3-methyl-6-methoxy-1,4-benzoquinone + S-Adenosyl-homocysteine + H+ | cytosol | 2.1.1.201 | EFL83371.1 | -
rxn04139_c0: 2-Octaprenyl-3-methyl-6-methoxy-1,4-benzoquinone ,NADPH2:oxygen oxidoreductase | NADPH + O2 + H+ + 2-Octaprenyl-3-methyl-6-methoxy-1,4-benzoquinone -> 2-Octaprenyl-3-methyl-5-hydroxy-6-methoxy-1,4-benzoquinone + H2O + NADP | cytosol | 1.14.13.- | - | -